Pathway: Metabolic pathways - Stenotrophomonas acidaminiphila (part 3 of 8)
KEGG pathway sacz01100
Organism: Stenotrophomonas acidaminiphila (Prokaryotes > Bacteria > other Gammaproteobacteria > Stenotrophomonas)
Derived from the reference map by orthology, which does not show that the pathway is active here.

Methylcitrate cycle (module M00982, complete in this genome):
Step 1: Oxaloacetate + Propanoyl-CoA <=> 2-Methylcitrate. 2-Methylcitrate + CoA <=> Propanoyl-CoA + Oxaloacetate + H2O (R00931, EC 2.3.3.5). Catalysed by 2-methylcitrate synthase: prpC.
Step 2: 2-Methylcitrate <=> 2-Methyl-trans-aconitate. 2-Methylcitrate <=> 2-Methyl-trans-aconitate + H2O (R11263, EC 4.2.1.117). Catalysed by 2-methylcitrate dehydratase (2-methyl-trans-aconitate forming): acnA (AOT14_26190).
Step 3: 2-Methyl-trans-aconitate <=> (Z)-But-2-ene-1,2,3-tricarboxylate (R11264, EC 5.3.3.-). Catalysed by 2-methylaconitate isomerase: fldA (AOT14_26180).
Step 4: (Z)-But-2-ene-1,2,3-tricarboxylate <=> (2S,3R)-3-Hydroxybutane-1,2,3-tricarboxylate. (2S,3R)-3-Hydroxybutane-1,2,3-tricarboxylate <=> (Z)-But-2-ene-1,2,3-tricarboxylate + H2O (R04425, EC 4.2.1.99). Catalysed by aconitate hydratase 2 / 2-methylisocitrate dehydratase: acnB; aconitate hydratase A / 2-methylisocitrate dehydratase: acn.
Step 5: (2S,3R)-3-Hydroxybutane-1,2,3-tricarboxylate <=> Succinate. (2S,3R)-3-Hydroxybutane-1,2,3-tricarboxylate <=> Pyruvate + Succinate (R00409, EC 4.1.3.30). Catalysed by isocitrate/methylisocitrate lyase: aceA (AOT14_34760); methylisocitrate lyase: prpB (AOT14_26220).
Step 6: Succinate <=> Fumarate. Reaction R02164 (sdhA_2, sdhB, sdhC, sdhD), as in step 8 of module M00009.
Step 7: Fumarate <=> (S)-Malate. Reaction R01082 (AOT14_17300, fumC), as in step 9 of module M00009.
Step 8: (S)-Malate <=> Oxaloacetate. Reaction R00342 (mdh), as in step 10 of module M00009.

Shikimate pathway, phosphoenolpyruvate + erythrose-4P => chorismate (module M00022, complete in this genome):
Step 1: Phosphoenolpyruvate + D-Erythrose 4-phosphate <=> 2-Dehydro-3-deoxy-D-arabino-heptonate 7-phosphate. Phosphoenolpyruvate + D-Erythrose 4-phosphate + H2O <=> 2-Dehydro-3-deoxy-D-arabino-heptonate 7-phosphate + Orthophosphate (R01826, EC 2.5.1.54). Catalysed by 3-deoxy-7-phosphoheptulonate synthase: aroH (AOT14_08830), aroG (AOT14_31140).
Step 2: 2-Dehydro-3-deoxy-D-arabino-heptonate 7-phosphate <=> 3-Dehydroquinate. 2-Dehydro-3-deoxy-D-arabino-heptonate 7-phosphate <=> 3-Dehydroquinate + Orthophosphate (R03083, EC 4.2.3.4). Catalysed by 3-dehydroquinate synthase: aroB (AOT14_26310).
Step 3: 3-Dehydroquinate <=> 3-Dehydroshikimate. 3-Dehydroquinate <=> 3-Dehydroshikimate + H2O (R03084, EC 4.2.1.10). Catalysed by 3-dehydroquinate dehydratase I: aroD (AOT14_34880); 3-dehydroquinate dehydratase II: aroQ (AOT14_31210).
Step 4: 3-Dehydroshikimate <=> Shikimate. Shikimate + NADP+ <=> 3-Dehydroshikimate + NADPH + H+ (R02413, EC 1.1.1.25). Catalysed by shikimate dehydrogenase: aroE (AOT14_35270).
Step 5: Shikimate <=> Shikimate 3-phosphate. ATP + Shikimate <=> ADP + Shikimate 3-phosphate (R02412, EC 2.7.1.71). Catalysed by shikimate kinase: aroK (AOT14_26300).
Step 6: Shikimate 3-phosphate <=> 5-O-(1-Carboxyvinyl)-3-phosphoshikimate. Phosphoenolpyruvate + Shikimate 3-phosphate <=> Orthophosphate + 5-O-(1-Carboxyvinyl)-3-phosphoshikimate (R03460, EC 2.5.1.19). Catalysed by 3-phosphoshikimate 1-carboxyvinyltransferase: aroA (AOT14_22300).
Step 7: 5-O-(1-Carboxyvinyl)-3-phosphoshikimate <=> Chorismate. 5-O-(1-Carboxyvinyl)-3-phosphoshikimate <=> Chorismate + Orthophosphate (R01714, EC 4.2.3.5). Catalysed by chorismate synthase: aroC (AOT14_14840).

Glyoxylate cycle (module M00012, complete in this genome):
Step 1: Acetyl-CoA + Oxaloacetate <=> Citrate. Reaction R00351 (AOT14_26230, gltA, prpC), as in step 1 of module M00009.
Step 2: Citrate <=> cis-Aconitate. Reaction R01325 (acn, acnB), as in step 2 of module M00009.
Step 3: cis-Aconitate <=> Isocitrate. Reaction R01900 (acn, acnB), as in step 2 of module M00009.
Step 4: Isocitrate <=> Glyoxylate. Isocitrate <=> Succinate + Glyoxylate (R00479, EC 4.1.3.1). Catalysed by isocitrate/methylisocitrate lyase: aceA.
Step 5: Acetyl-CoA + Glyoxylate <=> (S)-Malate. (S)-Malate + CoA <=> Acetyl-CoA + H2O + Glyoxylate (R00472, EC 2.3.3.9). Catalysed by malate synthase: mls (AOT14_34770). Alternatively: L-Malyl-CoA <=> Acetyl-CoA + Glyoxylate (R00473, EC 4.1.3.24). Catalysed by malyl-CoA/(S)-citramalyl-CoA lyase: mcl1 (AOT14_23590). Then: L-Malyl-CoA + H2O <=> (S)-Malate + CoA (R10612). No gene is listed for this reaction.
Step 6: (S)-Malate <=> Oxaloacetate. Reaction R00342 (mdh), as in step 10 of module M00009.

UDP-MurNAc biosynthesis, Fru-6P => UDP-MurNAc (module M00995, complete in this genome):
Step 1: D-Fructose 6-phosphate <=> D-Glucosamine 6-phosphate. L-Glutamine + D-Fructose 6-phosphate <=> L-Glutamate + D-Glucosamine 6-phosphate (R00768, EC 2.6.1.16). Catalysed by glutamine---fructose-6-phosphate transaminase (isomerizing): glmS (AOT14_03300), AOT14_07230.
Step 2: D-Glucosamine 6-phosphate <=> alpha-D-Glucosamine 1-phosphate. alpha-D-Glucosamine 1-phosphate <=> D-Glucosamine 6-phosphate (R02060, EC 5.4.2.10). Catalysed by phosphoglucosamine mutase: glmM (AOT14_14970).
Step 3: alpha-D-Glucosamine 1-phosphate <=> N-Acetyl-alpha-D-glucosamine 1-phosphate. Acetyl-CoA + alpha-D-Glucosamine 1-phosphate <=> CoA + N-Acetyl-alpha-D-glucosamine 1-phosphate (R05332, EC 2.3.1.157). Catalysed by bifunctional UDP-N-acetylglucosamine pyrophosphorylase / glucosamine-1-phosphate N-acetyltransferase: glmU (AOT14_03160).
Step 4: N-Acetyl-alpha-D-glucosamine 1-phosphate <=> UDP-N-acetyl-alpha-D-glucosamine. UTP + N-Acetyl-alpha-D-glucosamine 1-phosphate <=> Diphosphate + UDP-N-acetyl-alpha-D-glucosamine (R00416, EC 2.7.7.23). Catalysed by bifunctional UDP-N-acetylglucosamine pyrophosphorylase / glucosamine-1-phosphate N-acetyltransferase: glmU.
Step 5: UDP-N-acetyl-alpha-D-glucosamine <=> UDP-N-acetyl-3-(1-carboxyvinyl)-D-glucosamine. Phosphoenolpyruvate + UDP-N-acetyl-alpha-D-glucosamine <=> UDP-N-acetyl-3-(1-carboxyvinyl)-D-glucosamine + Orthophosphate (R00660, EC 2.5.1.7). Catalysed by UDP-N-acetylglucosamine 1-carboxyvinyltransferase: murA (AOT14_10710).
Step 6: UDP-N-acetyl-3-(1-carboxyvinyl)-D-glucosamine <=> UDP-N-acetylmuramate. UDP-N-acetylmuramate + NAD+ <=> UDP-N-acetyl-3-(1-carboxyvinyl)-D-glucosamine + NADH + H+ (R03191, EC 1.3.1.98). Catalysed by UDP-N-acetylmuramate dehydrogenase: murB (AOT14_20990). Alternatively: UDP-N-acetylmuramate + NADP+ <=> UDP-N-acetyl-3-(1-carboxyvinyl)-D-glucosamine + NADPH + H+ (R03192, EC 1.3.1.98). Catalysed by UDP-N-acetylmuramate dehydrogenase: murB.

Tryptophan biosynthesis, chorismate => tryptophan (module M00023, complete in this genome):
Step 1: Chorismate <=> Anthranilate. Chorismate + Ammonia <=> Anthranilate + Pyruvate + H2O (R00985, EC 4.1.3.27). Catalysed by anthranilate synthase component I: trpE_2 (AOT14_32570); anthranilate synthase component II: pabA (AOT14_31650). Alternatively: Chorismate + L-Glutamine <=> Anthranilate + Pyruvate + L-Glutamate (R00986, EC 4.1.3.27). Catalysed by anthranilate synthase component I: trpE_2; anthranilate synthase component II: pabA.
Step 2: Anthranilate <=> N-(5-Phospho-D-ribosyl)anthranilate. N-(5-Phospho-D-ribosyl)anthranilate + Diphosphate <=> Anthranilate + 5-Phospho-alpha-D-ribose 1-diphosphate (R01073, EC 2.4.2.18). Catalysed by anthranilate phosphoribosyltransferase: trpD (AOT14_31630).
Step 3: N-(5-Phospho-D-ribosyl)anthranilate <=> 1-(2-Carboxyphenylamino)-1-deoxy-D-ribulose 5-phosphate (R03509, EC 5.3.1.24). Catalysed by phosphoribosylanthranilate isomerase: trpF (AOT14_14900).
Step 4: 1-(2-Carboxyphenylamino)-1-deoxy-D-ribulose 5-phosphate <=> Indoleglycerol phosphate. 1-(2-Carboxyphenylamino)-1-deoxy-D-ribulose 5-phosphate <=> Indoleglycerol phosphate + CO2 + H2O (R03508, EC 4.1.1.48). Catalysed by indole-3-glycerol phosphate synthase: trpC (AOT14_31620).
Step 5: Indoleglycerol phosphate <=> L-Tryptophan. L-Serine + Indoleglycerol phosphate <=> L-Tryptophan + D-Glyceraldehyde 3-phosphate + H2O (R02722, EC 4.2.1.20). Catalysed by tryptophan synthase alpha chain: trpA (AOT14_14940); tryptophan synthase beta chain: trpB (AOT14_14920).

Histidine degradation, histidine => N-formiminoglutamate => glutamate (module M00045, complete in this genome):
Step 1: L-Histidine <=> Urocanate. L-Histidine <=> Urocanate + Ammonia (R01168, EC 4.3.1.3). Catalysed by histidine ammonia-lyase: hutH_1 (AOT14_18240), hutH_2 (AOT14_20130).
Step 2: Urocanate <=> 4-Imidazolone-5-propanoate. 4-Imidazolone-5-propanoate <=> Urocanate + H2O (R02914, EC 4.2.1.49). Catalysed by urocanate hydratase: AOT14_18250, AOT14_20150.
Step 3: 4-Imidazolone-5-propanoate <=> N-Formimino-L-glutamate. 4-Imidazolone-5-propanoate + H2O <=> N-Formimino-L-glutamate (R02288, EC 3.5.2.7). Catalysed by imidazolonepropionase: hutI (AOT14_20120).
Step 4: N-Formimino-L-glutamate <=> N-Formyl-L-glutamate. N-Formimino-L-glutamate + H2O <=> N-Formyl-L-glutamate + Ammonia (R02286, EC 3.5.3.13). Catalysed by formimidoylglutamate deiminase: sdeB_2 (AOT14_20110).
Step 5: N-Formyl-L-glutamate <=> L-Glutamate. N-Formyl-L-glutamate + H2O <=> Formate + L-Glutamate (R00525, EC 3.5.1.68). Catalysed by N-formylglutamate deformylase: hutG (AOT14_20140).
* Alternative to steps 4-5: N-Formimino-L-glutamate <=> L-Glutamate. N-Formimino-L-glutamate + H2O <=> L-Glutamate + Formamide (R02285, EC 3.5.3.8). Catalysed by formiminoglutamase: arcA_1 (AOT14_18230).

Threonine biosynthesis, aspartate => homoserine => threonine (module M00018, complete in this genome):
Step 1: L-Aspartate <=> 4-Phospho-L-aspartate. Reaction R00480 (thrA_1, AOT14_11440), as in step 1 of module M00016.
Step 2: 4-Phospho-L-aspartate <=> L-Aspartate 4-semialdehyde. Reaction R02291 (asd), as in step 2 of module M00016.
Step 3: L-Aspartate 4-semialdehyde <=> L-Homoserine. L-Homoserine + NAD+ <=> L-Aspartate 4-semialdehyde + NADH + H+ (R01773, EC 1.1.1.3). Catalysed by homoserine dehydrogenase: thrA_2 (AOT14_26440); bifunctional aspartokinase / homoserine dehydrogenase 1: thrA_1. Alternatively: L-Homoserine + NADP+ <=> L-Aspartate 4-semialdehyde + NADPH + H+ (R01775, EC 1.1.1.3). Catalysed by homoserine dehydrogenase: thrA_2; bifunctional aspartokinase / homoserine dehydrogenase 1: thrA_1.
Step 4: L-Homoserine <=> O-Phospho-L-homoserine. ATP + L-Homoserine <=> ADP + O-Phospho-L-homoserine (R01771, EC 2.7.1.39). Catalysed by homoserine kinase: thrB (AOT14_20900).
Step 5: O-Phospho-L-homoserine <=> L-Threonine. O-Phospho-L-homoserine + H2O <=> L-Threonine + Orthophosphate (R01466, EC 4.2.3.1). Catalysed by threonine synthase: thrC (AOT14_20890).

Pyrimidine deoxyribonucleotide biosynthesis, UDP => dTTP (module M00938, complete in this genome):
Step 1: UDP <=> dUDP. Reaction R02018 (rrm1_1, rrm1_2, AOT14_34560), as in step 7 of module M00053.
Step 2: dUDP <=> dUTP. Reaction R02331 (ndk), as in step 8 of module M00053.
Step 3: dUTP <=> dUMP. dUTP + H2O <=> dUMP + Diphosphate (R02100, EC 3.6.1.23). Catalysed by dUTP diphosphatase: dut (AOT14_05630).
Step 4: dUMP <=> dTMP. dUMP + 5,10-Methylenetetrahydrofolate <=> Dihydrofolate + dTMP (R02101, EC 2.1.1.45). Catalysed by thymidylate synthase: thyA (AOT14_29510).
Step 5: dTMP <=> dTDP. ATP + dTMP <=> ADP + dTDP (R02094, EC 2.7.4.9). Catalysed by dTMP kinase: AOT14_03680.
Step 6: dTDP <=> dTTP. ATP + dTDP <=> ADP + dTTP (R02093, EC 2.7.4.6). Catalysed by nucleoside-diphosphate kinase: ndk.

Guanine ribonucleotide biosynthesis, IMP => GDP,GTP (module M00050, complete in this genome):
Step 1: IMP <=> Xanthosine 5'-phosphate. IMP + NAD+ + H2O <=> Xanthosine 5'-phosphate + NADH + H+ (R01130, EC 1.1.1.205). Catalysed by IMP dehydrogenase: guaB (AOT14_21640).
Step 2: Xanthosine 5'-phosphate <=> GMP. ATP + Xanthosine 5'-phosphate + Ammonia <=> AMP + Diphosphate + GMP (R01230, EC 6.3.5.2). Catalysed by GMP synthase (glutamine-hydrolysing): guaA (AOT14_21630), AOT14_36720. Alternatively: ATP + Xanthosine 5'-phosphate + L-Glutamine + H2O <=> AMP + Diphosphate + GMP + L-Glutamate (R01231, EC 6.3.5.2). Catalysed by GMP synthase (glutamine-hydrolysing): guaA, AOT14_36720.
Step 3: GMP <=> GDP. ATP + GMP <=> ADP + GDP (R00332, EC 2.7.4.8). Catalysed by guanylate kinase: gmk (AOT14_28350).
Step 4: GDP <=> GTP. ATP + GDP <=> ADP + GTP (R00330, EC 2.7.4.6). Catalysed by nucleoside-diphosphate kinase: ndk.

Pyrimidine ribonucleotide biosynthesis, UMP => UDP/UTP,CDP/CTP (module M00052, complete in this genome):
Step 1: UMP <=> UDP. ATP + UMP <=> ADP + UDP (R00158, EC 2.7.4.22). Catalysed by uridylate kinase: pyrH (AOT14_24830).
Step 2: UDP <=> UTP. ATP + UDP <=> ADP + UTP (R00156, EC 2.7.4.6). Catalysed by nucleoside-diphosphate kinase: ndk.
Step 3: UTP <=> CTP. ATP + UTP + Ammonia <=> ADP + Orthophosphate + CTP (R00571, EC 6.3.4.2). Catalysed by CTP synthase: pyrG (AOT14_14560). Alternatively: ATP + UTP + L-Glutamine + H2O <=> ADP + Orthophosphate + CTP + L-Glutamate (R00573, EC 6.3.4.2). Catalysed by CTP synthase: pyrG.
Step 4: CTP <=> CDP. ATP + CDP <=> ADP + CTP (R00570, EC 2.7.4.6). Catalysed by nucleoside-diphosphate kinase: ndk.

Tyrosine degradation, tyrosine => homogentisate (module M00044, complete in this genome):
Step 1: L-Tyrosine <=> 3-(4-Hydroxyphenyl)pyruvate. L-Tyrosine + 2-Oxoglutarate <=> 3-(4-Hydroxyphenyl)pyruvate + L-Glutamate (R00734, EC 2.6.1.57, 2.6.1.9). Catalysed by histidinol-phosphate aminotransferase: hisC; aromatic-amino-acid transaminase: aspC.
Step 2: 3-(4-Hydroxyphenyl)pyruvate <=> Homogentisate. 3-(4-Hydroxyphenyl)pyruvate + Oxygen <=> Homogentisate + CO2 (R02521, EC 1.13.11.27). Catalysed by 4-hydroxyphenylpyruvate dioxygenase: hpd (AOT14_32760).
Step 3: Homogentisate <=> 4-Maleylacetoacetate. Homogentisate + Oxygen <=> 4-Maleylacetoacetate (R02519, EC 1.13.11.5). Catalysed by homogentisate 1,2-dioxygenase: hmgA (AOT14_32750).
Step 4: 4-Maleylacetoacetate <=> 4-Fumarylacetoacetate (R03181, EC 5.2.1.2). Catalysed by maleylacetoacetate isomerase: AOT14_06010.
Step 5: 4-Fumarylacetoacetate <=> Acetoacetate + Fumarate. Acetoacetate + Fumarate <=> 4-Fumarylacetoacetate + H2O (R01364, EC 3.7.1.2). Catalysed by fumarylacetoacetate (FAA) hydrolase: AOT14_06000.

NAD biosynthesis, aspartate => quinolinate => NAD (module M00115, complete in this genome):
Step 1: L-Aspartate <=> Iminoaspartate. L-Aspartate + Oxygen <=> Iminoaspartate + Hydrogen peroxide (R00481, EC 1.4.3.16). Catalysed by L-aspartate oxidase: sdhA_1 (AOT14_06570).
Step 2: Iminoaspartate <=> Quinolinate. Quinolinate + 2 H2O + Orthophosphate <=> Iminoaspartate + Glycerone phosphate (R04292, EC 2.5.1.72). Catalysed by quinolinate synthase: nadA (AOT14_06580).
Step 3: Quinolinate <=> Nicotinate D-ribonucleotide. Nicotinate D-ribonucleotide + Diphosphate + CO2 <=> Quinolinate + 5-Phospho-alpha-D-ribose 1-diphosphate (R03348, EC 2.4.2.19). Catalysed by nicotinate-nucleotide pyrophosphorylase (carboxylating): nadC (AOT14_14050).
Step 4: Nicotinate D-ribonucleotide <=> Deamino-NAD+. ATP + Nicotinate D-ribonucleotide <=> Diphosphate + Deamino-NAD+ (R03005, EC 2.7.7.18). Catalysed by nicotinate-nucleotide adenylyltransferase: nadD (AOT14_24180).
Step 5: Deamino-NAD+ <=> NAD+. ATP + Deamino-NAD+ + L-Glutamine + H2O <=> AMP + Diphosphate + NAD+ + L-Glutamate (R00257, EC 6.3.5.1). Catalysed by NAD+ synthase (glutamine-hydrolysing): nadE_2 (AOT14_27780).

Pantothenate biosynthesis, valine/L-aspartate => pantothenate (module M00119, complete in this genome):
Step 1: L-Valine <=> 3-Methyl-2-oxobutanoic acid. Reaction R01214 (ilvE), as in step 5 of module M00019.
Step 2: 3-Methyl-2-oxobutanoic acid <=> 2-Dehydropantoate. 5,10-Methylenetetrahydrofolate + 3-Methyl-2-oxobutanoic acid + H2O <=> Tetrahydrofolate + 2-Dehydropantoate (R01226, EC 2.1.2.11). Catalysed by 3-methyl-2-oxobutanoate hydroxymethyltransferase: panB (AOT14_22440).
Step 3: 2-Dehydropantoate <=> (R)-Pantoate. (R)-Pantoate + NADP+ <=> 2-Dehydropantoate + NADPH + H+ (R02472, EC 1.1.1.169). Catalysed by 2-dehydropantoate 2-reductase: apbA (AOT14_35550).
Step 4: New starting compound: L-Aspartate <=> beta-Alanine. L-Aspartate <=> beta-Alanine + CO2 (R00489, EC 4.1.1.11). Catalysed by aspartate 1-decarboxylase: panD (AOT14_22420).
Step 5: (R)-Pantoate + beta-Alanine <=> Pantothenate. ATP + (R)-Pantoate + beta-Alanine <=> AMP + Diphosphate + Pantothenate (R02473, EC 6.3.2.1). Catalysed by pantoate--beta-alanine ligase: panC (AOT14_22430).

Coenzyme A biosynthesis, pantothenate => CoA (module M00120, complete in this genome):
Step 1: Pantothenate <=> D-4'-Phosphopantothenate. ATP + Pantothenate <=> ADP + D-4'-Phosphopantothenate (R03018, EC 2.7.1.33). Catalysed by type III pantothenate kinase: AOT14_34300.
Step 2: D-4'-Phosphopantothenate <=> (R)-4'-Phosphopantothenoyl-L-cysteine. CTP + D-4'-Phosphopantothenate + L-Cysteine <=> CMP + Diphosphate + (R)-4'-Phosphopantothenoyl-L-cysteine (R04231, EC 6.3.2.5). Catalysed by phosphopantothenoylcysteine decarboxylase / phosphopantothenate---cysteine ligase: dfp (AOT14_05620).
Step 3: (R)-4'-Phosphopantothenoyl-L-cysteine <=> Pantetheine 4'-phosphate. (R)-4'-Phosphopantothenoyl-L-cysteine <=> Pantetheine 4'-phosphate + CO2 (R03269, EC 4.1.1.36). Catalysed by phosphopantothenoylcysteine decarboxylase / phosphopantothenate---cysteine ligase: dfp.
Step 4: Pantetheine 4'-phosphate <=> Dephospho-CoA. ATP + Pantetheine 4'-phosphate <=> Diphosphate + Dephospho-CoA (R03035, EC 2.7.7.3). Catalysed by pantetheine-phosphate adenylyltransferase: coaD (AOT14_16690).
Step 5: Dephospho-CoA <=> CoA. ATP + Dephospho-CoA <=> ADP + CoA (R00130, EC 2.7.1.24). Catalysed by dephospho-CoA kinase: coaE (AOT14_27620).

Biotin biosynthesis, pimeloyl-ACP/CoA => biotin (module M00123, complete in this genome):
Step 1: Pimeloyl-[acyl-carrier protein] <=> 8-Amino-7-oxononanoate. Pimeloyl-[acyl-carrier protein] + L-Alanine <=> 8-Amino-7-oxononanoate + Acyl-carrier protein + CO2 (R10124, EC 2.3.1.47). Catalysed by 8-amino-7-oxononanoate synthase: bioF (AOT14_04740).
Step 2: New starting compound: Pimeloyl-CoA <=> 8-Amino-7-oxononanoate. Pimeloyl-CoA + L-Alanine <=> 8-Amino-7-oxononanoate + CoA + CO2 (R03210, EC 2.3.1.47). Catalysed by 8-amino-7-oxononanoate synthase: bioF.
Step 3: 8-Amino-7-oxononanoate <=> 7,8-Diaminononanoate. S-Adenosyl-L-methionine + 8-Amino-7-oxononanoate <=> S-Adenosyl-4-methylthio-2-oxobutanoate + 7,8-Diaminononanoate (R03231, EC 2.6.1.62). Catalysed by adenosylmethionine---8-amino-7-oxononanoate aminotransferase: bioA (AOT14_33130).
Step 4: 7,8-Diaminononanoate <=> Dethiobiotin. ATP + 7,8-Diaminononanoate + CO2 <=> ADP + Orthophosphate + Dethiobiotin (R03182, EC 6.3.3.3). Catalysed by dethiobiotin synthetase: bioD (AOT14_33120).
Step 5: Dethiobiotin <=> Biotin. Dethiobiotin + Sulfur donor + 2 S-Adenosyl-L-methionine + 2 e- + 2 H+ <=> Biotin + 2 L-Methionine + 2 5'-Deoxyadenosine (R01078, EC 2.8.1.6). Catalysed by biotin synthase: bioB (AOT14_04750).

Adenine ribonucleotide biosynthesis, IMP => ADP,ATP (module M00049, complete in this genome):
Step 1: IMP <=> N6-(1,2-Dicarboxyethyl)-AMP. GTP + IMP + L-Aspartate <=> GDP + Orthophosphate + N6-(1,2-Dicarboxyethyl)-AMP (R01135, EC 6.3.4.4). Catalysed by adenylosuccinate synthase: purA (AOT14_26060).
Step 2: N6-(1,2-Dicarboxyethyl)-AMP <=> AMP. N6-(1,2-Dicarboxyethyl)-AMP <=> Fumarate + AMP (R01083, EC 4.3.2.2). Catalysed by adenylosuccinate lyase: purB.
Step 3: AMP <=> ADP. ATP + AMP <=> 2 ADP (R00127, EC 2.7.4.3). Catalysed by adenylate kinase: adk (AOT14_28740).
Step 4: ADP <=> ATP. ATP + NDP <=> ADP + Nucleoside triphosphate (R00331, EC 2.7.4.6). Catalysed by nucleoside-diphosphate kinase: ndk.

CMP-KDO biosynthesis, ribulose-5P => CMP-KDO (module M00063, complete in this genome):
Step 1: D-Ribulose 5-phosphate <=> D-Arabinose 5-phosphate. D-Arabinose 5-phosphate <=> D-Ribulose 5-phosphate (R01530, EC 5.3.1.13). Catalysed by arabinose-5-phosphate isomerase: kdsD (AOT14_10690).
Step 2: D-Arabinose 5-phosphate <=> 3-Deoxy-D-manno-octulosonate 8-phosphate. 3-Deoxy-D-manno-octulosonate 8-phosphate + Orthophosphate <=> Phosphoenolpyruvate + D-Arabinose 5-phosphate + H2O (R03254, EC 2.5.1.55). Catalysed by 2-dehydro-3-deoxyphosphooctonate aldolase (KDO 8-P synthase): kdsA (AOT14_14570).
Step 3: 3-Deoxy-D-manno-octulosonate 8-phosphate <=> 3-Deoxy-D-manno-octulosonate. 3-Deoxy-D-manno-octulosonate 8-phosphate + H2O <=> 3-Deoxy-D-manno-octulosonate + Orthophosphate (R03350, EC 3.1.3.45). Catalysed by 3-deoxy-D-manno-octulosonate 8-phosphate phosphatase (KDO 8-P phosphatase): kdsC (AOT14_10680).
Step 4: 3-Deoxy-D-manno-octulosonate <=> CMP-3-deoxy-D-manno-octulosonate. CTP + 3-Deoxy-D-manno-octulosonate <=> Diphosphate + CMP-3-deoxy-D-manno-octulosonate (R03351, EC 2.7.7.38). Catalysed by 3-deoxy-manno-octulosonate cytidylyltransferase (CMP-KDO synthetase): kdsB (AOT14_15320).

Entner-Doudoroff pathway, glucose-6P => glyceraldehyde-3P + pyruvate (module M00008, complete in this genome):
Step 1: beta-D-Glucose 6-phosphate <=> D-Glucono-1,5-lactone 6-phosphate. Reaction R02736 (zwf), as in step 1 of module M00004.
Step 2: D-Glucono-1,5-lactone 6-phosphate <=> 6-Phospho-D-gluconate. Reaction R02035 (pgl), as in step 2 of module M00004.
Step 3: 6-Phospho-D-gluconate <=> 2-Dehydro-3-deoxy-6-phospho-D-gluconate. 6-Phospho-D-gluconate <=> 2-Dehydro-3-deoxy-6-phospho-D-gluconate + H2O (R02036, EC 4.2.1.12). Catalysed by phosphogluconate dehydratase: edd (AOT14_16470).
Step 4: 2-Dehydro-3-deoxy-6-phospho-D-gluconate <=> D-Glyceraldehyde 3-phosphate + Pyruvate (R05605, EC 4.1.2.14). Catalysed by 2-dehydro-3-deoxyphosphogluconate aldolase / (4S)-4-hydroxy-2-oxoglutarate aldolase: AOT14_00210, kgdA (AOT14_16460).

Assimilatory sulfate reduction, sulfate => H2S (module M00176, complete in this genome):
Step 1: Sulfate <=> Adenylyl sulfate. ATP + Sulfate <=> Diphosphate + Adenylyl sulfate (R00529, EC 2.7.7.4). Catalysed by bifunctional enzyme CysN/CysC: nodQ (AOT14_27840); sulfate adenylyltransferase subunit 2: cysD (AOT14_27850).
Step 2: Adenylyl sulfate <=> 3'-Phosphoadenylyl sulfate. ATP + Adenylyl sulfate <=> ADP + 3'-Phosphoadenylyl sulfate (R00509, EC 2.7.1.25). Catalysed by bifunctional enzyme CysN/CysC: nodQ.
Step 3: 3'-Phosphoadenylyl sulfate <=> Sulfite. Thioredoxin + 3'-Phosphoadenylyl sulfate <=> Thioredoxin disulfide + Sulfite + Adenosine 3',5'-bisphosphate (R02021, EC 1.8.4.8). Catalysed by phosphoadenosine phosphosulfate reductase: cysH (AOT14_27880).
Step 4: Sulfite <=> Hydrogen sulfide. Hydrogen sulfide + 3 NADP+ + 3 H2O <=> Sulfite + 3 NADPH + 3 H+ (R00858, EC 1.8.1.2). Catalysed by sulfite reductase (NADPH) flavoprotein alpha-component: AOT14_27120, cysJ (AOT14_27860); sulfite reductase (NADPH) hemoprotein beta-component: cysI (AOT14_27870).

Glycine cleavage system (module M00621, complete in this genome):
Step 1: Glycine + Lipoylprotein <=> [Protein]-S8-aminomethyldihydrolipoyllysine + CO2 (R03425, EC 1.4.4.2). Catalysed by glycine cleavage system P protein (glycine dehydrogenase): gcvP (AOT14_25880).
Step 2: [Protein]-S8-aminomethyldihydrolipoyllysine + Tetrahydrofolate <=> Dihydrolipoylprotein + 5,10-Methylenetetrahydrofolate + Ammonia (R04125, EC 2.1.2.10). Catalysed by glycine cleavage system T protein (aminomethyltransferase): gcvT (AOT14_26680).
Step 3: Dihydrolipoylprotein <=> Lipoylprotein. Dihydrolipoylprotein + NAD+ <=> Lipoylprotein + NADH + H+ (R03815, EC 1.8.1.4). Catalysed by dihydrolipoyl dehydrogenase: lpdA, odhL.
Step 4: From the substrate of step 2: Glycine + Tetrahydrofolate <=> Ammonia + 5,10-Methylenetetrahydrofolate. Glycine + Tetrahydrofolate + NAD+ <=> 5,10-Methylenetetrahydrofolate + Ammonia + CO2 + NADH + H+ (R01221, EC 1.4.1.27). Catalysed by glycine cleavage system P protein (glycine dehydrogenase): gcvP; dihydrolipoyl dehydrogenase: lpdA, odhL; glycine cleavage system T protein (aminomethyltransferase): gcvT; glycine cleavage system H protein: gcvH (AOT14_26670).

Leucine biosynthesis, 2-oxoisovalerate => 2-oxoisocaproate (module M00432, complete in this genome):
Step 1: 3-Methyl-2-oxobutanoic acid + Acetyl-CoA <=> alpha-Isopropylmalate. alpha-Isopropylmalate + CoA <=> Acetyl-CoA + 3-Methyl-2-oxobutanoic acid + H2O (R01213, EC 2.3.3.13). Catalysed by 2-isopropylmalate synthase: leuA (AOT14_29090).
Step 2: alpha-Isopropylmalate => (2R,3S)-3-Isopropylmalate. alpha-Isopropylmalate <=> 2-Isopropylmaleate + H2O (R03968, EC 4.2.1.33). Catalysed by 3-isopropylmalate/(R)-2-methylmalate dehydratase large subunit: leuC (AOT14_29100); 3-isopropylmalate/(R)-2-methylmalate dehydratase small subunit: leuD (AOT14_29110). Then: (2R,3S)-3-Isopropylmalate <=> 2-Isopropylmaleate + H2O (R04001, EC 4.2.1.33). Catalysed by 3-isopropylmalate/(R)-2-methylmalate dehydratase large subunit: leuC; 3-isopropylmalate/(R)-2-methylmalate dehydratase small subunit: leuD.
Step 3: (2R,3S)-3-Isopropylmalate <=> 4-Methyl-2-oxopentanoate. (2R,3S)-3-Isopropylmalate + NAD+ <=> (2S)-2-Isopropyl-3-oxosuccinate + NADH + H+ (R04426, EC 1.1.1.85). Catalysed by 3-isopropylmalate dehydrogenase: leuB (AOT14_29120). Then: 4-Methyl-2-oxopentanoate + CO2 <=> (2S)-2-Isopropyl-3-oxosuccinate (R01652). Non-enzymatic.

Fatty acid biosynthesis, initiation (module M00082, complete in this genome):
Step 1: Acetyl-CoA <=> Malonyl-CoA. ATP + Acetyl-CoA + HCO3- <=> ADP + Orthophosphate + Malonyl-CoA (R00742, EC 6.4.1.2). Catalysed by acetyl-CoA carboxylase, biotin carboxylase subunit: accC (AOT14_31230); acetyl-CoA carboxylase carboxyl transferase subunit alpha: accA (AOT14_24960); acetyl-CoA carboxylase carboxyl transferase subunit beta: accD (AOT14_14960); acetyl-CoA carboxylase biotin carboxyl carrier protein: accB (AOT14_31220).
Step 2: Malonyl-CoA <=> Malonyl-[acyl-carrier protein]. Malonyl-CoA + Acyl-carrier protein <=> CoA + Malonyl-[acyl-carrier protein] (R01626, EC 2.3.1.39). Catalysed by [acyl-carrier-protein] S-malonyltransferase: fabD (AOT14_10280).
Step 3: From the substrate of step 1: Acetyl-CoA <=> Acetyl-[acyl-carrier protein]. Reaction R01624. No gene is listed for this step.
Step 4: Acetyl-[acyl-carrier protein] + Malonyl-[acyl-carrier protein] <=> Acetoacetyl-[acp]. Reaction R04355 (fabB, AOT14_35710, fabF), as in step 1 of module M00083.
* Alternative to steps 3-4: Acetyl-CoA + Malonyl-[acyl-carrier protein] <=> Acetoacetyl-[acp]. Acetyl-CoA + Malonyl-[acyl-carrier protein] <=> Acetoacetyl-[acp] + CoA + CO2 (R10707, EC 2.3.1.180). Catalysed by 3-oxoacyl-[acyl-carrier-protein] synthase III: fabH_1 (AOT14_10260).

dTDP-L-Rha biosynthesis, Glc-1P => dTDP-L-Rha (module M00793, complete in this genome):
Step 1: D-Glucose 1-phosphate <=> dTDP-glucose. dTTP + D-Glucose 1-phosphate <=> Diphosphate + dTDP-glucose (R02328, EC 2.7.7.24). Catalysed by glucose-1-phosphate thymidylyltransferase: rmlA (AOT14_06380).
Step 2: dTDP-glucose <=> dTDP-4-oxo-6-deoxy-D-glucose. dTDP-glucose <=> dTDP-4-oxo-6-deoxy-D-glucose + H2O (R06513, EC 4.2.1.46). Catalysed by dTDP-glucose 4,6-dehydratase: rfbB (AOT14_06370).
Step 3: dTDP-4-oxo-6-deoxy-D-glucose <=> dTDP-4-dehydro-beta-L-rhamnose (R06514, EC 5.1.3.13). Catalysed by dTDP-4-dehydrorhamnose 3,5-epimerase: rmlC (AOT14_06390).
Step 4: dTDP-4-dehydro-beta-L-rhamnose <=> dTDP-L-rhamnose. dTDP-L-rhamnose + NADP+ <=> dTDP-4-dehydro-beta-L-rhamnose + NADPH + H+ (R02777, EC 1.1.1.133). Catalysed by dTDP-4-dehydrorhamnose reductase: rfbD (AOT14_06400).

Lipoic acid biosynthesis, plants and bacteria, octanoyl-ACP => dihydrolipoyl-E2/H (module M00881, complete in this genome):
Step 1: Octanoyl-[acp] <=> [Lipoyl-carrier protein E2]-N6-octanoyl-L-lysine. Octanoyl-[acp] + Lipoyl-carrier protein E2 <=> [Lipoyl-carrier protein E2]-N6-octanoyl-L-lysine + Acyl-carrier protein (R12427, EC 2.3.1.181). Catalysed by lipoyl(octanoyl) transferase: lipB (AOT14_06970).
Step 2: [Lipoyl-carrier protein E2]-N6-octanoyl-L-lysine <=> Enzyme N6-(dihydrolipoyl)lysine. [Lipoyl-carrier protein E2]-N6-octanoyl-L-lysine + [Fe-S] cluster scaffold protein carrying a [4Fe-4S]2+ cluster + 2 S-Adenosyl-L-methionine + 2 Reduced [2Fe-2S] ferredoxin + 8 H+ <=> Enzyme N6-(dihydrolipoyl)lysine + [Fe-S] cluster scaffold protein + 2 Hydrogen sulfide + 4 Fe2+ + 2 L-Methionine + 2 5'-Deoxyadenosine + 2 Oxidized [2Fe-2S] ferredoxin (R12423, EC 2.8.1.8). Catalysed by lipoyl synthase: lipA (AOT14_06980).
Step 3: From the substrate of step 1: Octanoyl-[acp] <=> [Glycine cleavage system H]-N6-octanoyl-L-lysine. Octanoyl-[acp] + Glycine cleavage system H <=> [Glycine cleavage system H]-N6-octanoyl-L-lysine + Acyl-carrier protein (R12428, EC 2.3.1.181). Catalysed by lipoyl(octanoyl) transferase: lipB.
Step 4: [Glycine cleavage system H]-N6-octanoyl-L-lysine <=> Dihydrolipoylprotein. [Glycine cleavage system H]-N6-octanoyl-L-lysine + [Fe-S] cluster scaffold protein carrying a [4Fe-4S]2+ cluster + 2 S-Adenosyl-L-methionine + 2 Reduced [2Fe-2S] ferredoxin + 8 H+ <=> Dihydrolipoylprotein + [Fe-S] cluster scaffold protein + 2 Hydrogen sulfide + 4 Fe2+ + 2 L-Methionine + 2 5'-Deoxyadenosine + 2 Oxidized [2Fe-2S] ferredoxin (R12424, EC 2.8.1.8). Catalysed by lipoyl synthase: lipA.

UDP-MurNAc biosynthesis, anhMurNAc => UDP-MurNAc (module M00996, complete in this genome):
Step 1: 1,6-Anhydro-N-acetyl-beta-muramate <=> N-Acetylmuramic acid 6-phosphate. ATP + 1,6-Anhydro-N-acetyl-beta-muramate + H2O <=> ADP + N-Acetylmuramic acid 6-phosphate (R12755, EC 2.7.1.170). Catalysed by anhydro-N-acetylmuramic acid kinase: anmK (AOT14_05760).
Step 2: N-Acetylmuramic acid 6-phosphate <=> N-Acetylmuramate. N-Acetylmuramic acid 6-phosphate + H2O <=> N-Acetylmuramate + Orthophosphate (R11785, EC 3.1.3.105). Catalysed by N-acetyl-D-muramate 6-phosphate phosphatase: AOT14_15840.
